ammonia assimilation cycle III in an organism or community that the file does not name
Subsystem of filtered-Reactions.tbl (DriesClose/Validation-PaRMMoSaHN), a genome-scale metabolic model of an organism or community that the file does not name. It holds 5 reactions and 3 genes.

1. D-Glutamine amidohydrolase, EC 3.5.1.38, 3.5.1.2
   H2O + D-Glutamine -> NH3 + D-Glutamate  (cytosol)
   Genes: EABAIN_06415 and EABAIN_07905
   KEGG R01579; MetaNetX MNXR107063

2. glutamine synthetase, putative, EC 6.3.1.2
   ATP + NH3 + Undecaprenyl-diphospho-N-acetylmuramoyl-(N-acetylglucosamine)-L-alanyl-D-glutamyl-L-lysyl-D-alanyl-D-alanine -> Phosphate + H+ + ADP + Undecaprenyl-diphospho-N-acetylmuramoyl-(N-acetylglucosamine)-L-alanyl-D-glutaminyl-L-lysyl-D-alanyl-D-alanine  (cytosol)
   Genes: EABAIN_12095

3. glutamine synthetase, putative, EC 6.3.1.2
   ATP + NH3 + Undecaprenyl-diphospho-N-acetylmuramoyl--N-acetylglucosamine-L-ala-D-glu-meso-2-6-diaminopimeloyl-D-ala-D-ala -> Phosphate + H+ + ADP + Undecaprenyl-diphospho-N-acetylmuramoyl-(N-acetylglucosamine)-L-alanyl-D-glutaminyl-meso-2,6-diaminopimeloyl-D-alanyl-D-alanine  (cytosol)
   Genes: EABAIN_12095

4. L-Glutamate:ammonia ligase (ADP-forming), EC 6.3.1.2
   ATP + L-Glutamate + NH3 -> Phosphate + H+ + ADP + L-Glutamine  (cytosol)
   Genes: EABAIN_12095
   KEGG R00253; MetaNetX MNXR100024

5. L-Glutamine amidohydrolase, EC 3.5.1.38, 3.5.1.2
   H2O + L-Glutamine -> L-Glutamate + NH3  (cytosol)
   Genes: EABAIN_06415 and EABAIN_07905
   KEGG R00256; MetaNetX MNXR100030